Drug metabolism - cytochrome P450 in Bacteroides intestinalis (metagenomic species pangenome msp_0008)
Subsystem of Gut microbiome atlas model msp_0008, a genome-scale metabolic model of Bacteroides intestinalis (metagenomic species pangenome msp_0008). It holds 5 reactions.
The model file names no subsystems; reactions are grouped by the subsystem or pathway that their identifiers have in BiGG, VMH, KEGG or MetaCyc, so a group may be only a fragment of its pathway.

1. aldophosphamide:glutathione R-transferase (rxn11808), EC 2.5.1.18
   GSH + Aldophosphamide <=> H2O + 4-Glutathionyl cyclophosphamide  (cytosol)

2. alcophosphamide:NAD+ oxidoreductase (rxn11809), EC 1.1.1.1
   NADH + H+ + Aldophosphamide <=> NAD + Alcophosphamide  (cytosol)

3. 2-phenyl-1,3-propanediol monocarbamate:NAD+ oxidoreductase (rxn11834), EC 1.1.1.1
   NADH + H+ + 3-Carbamoyl-2-phenylpropionaldehyde => NAD + 2-Phenyl-1,3-propanediol monocarbamate  (cytosol)

4. 4-hydroxy-5-phenyltetrahydro-1,3-oxazin-2-one:NAD+ oxidoreductase (rxn11838), EC 1.1.1.1
   NADH + H+ + 5-Phenyl-1,3-oxazinane-2,4-dione => NAD + 4-Hydroxy-5-phenyltetrahydro-1,3-oxazin-2-one  (cytosol)

5. Monoethylglycinexylidide amidohydrolase (rxn12033), EC 3.1.1.1
   H2O + Monoethylglycinexylidide <=> H+ + 2,6-DMA + N-Ethylglycine  (cytosol)